KBase model GCF_000020025.1: Histidine metabolism
Organism: Nostoc punctiforme PCC 73102
11 reactions and 14 genes.
The model file names no subsystems; reactions are grouped by the subsystem or pathway that their identifiers have in BiGG, VMH, KEGG or MetaCyc, so a group may be only a fragment of its pathway.

reaction | equation | compartment | EC | gene rule | PMID
5-Amino-2-oxopentanoate:2-oxoglutarate aminotransferase | 2-Oxoglutarate + L-histidinol-phosphate ⇌ L-Glutamate + imidazole acetol-phosphate | cytosol | 2.6.1.9 | NPUN_RS04575 and NPUN_RS03830 | -
1-(5-phospho-D-ribosyl)-ATP:diphosphate phospho-alpha-D-ribosyl-transferase | ATP + PRPP → PPi + H+ + Phosphoribosyl-ATP | cytosol | 2.4.2.17 | NPUN_RS32320 or NPUN_RS05910 | -
Phosphoribosyl-ATP pyrophosphohydrolase | H2O + Phosphoribosyl-ATP → PPi + 2 H+ + Phosphoribosyl-AMP | cytosol | 3.6.1.31 | NPUN_RS20680 | -
1-(5-phospho-D-ribosyl)-AMP 1,6-hydrolase | H2O + Phosphoribosyl-AMP ⇌ phosphoribosylformiminoaicar-phosphate | cytosol | 3.5.4.19 | NPUN_RS20680 | -
N-(5'-Phospho-D-ribosylformimino)-5-amino-1- (5''-phospho-D-ribosyl)-4-imidazolecarboxamide ketol-isomerase | H+ + phosphoribosylformiminoaicar-phosphate ⇌ phosphoribulosylformimino-AICAR-phosphate | cytosol | 5.3.1.16 | NPUN_RS00270 | -
Imidazole-glycerol-3-phosphate synthase | L-Glutamine + phosphoribulosylformimino-AICAR-phosphate → L-Glutamate + 2 H+ + D-erythro-imidazol-glycerol-phosphate + AICAR | cytosol | 2.4.2.-, 4.1.3.-, 4.3.2.10 | NPUN_RS25235 and NPUN_RS22235 | -
D-erythro-1-(Imidazol-4-yl)glycerol 3-phosphate hydro-lyase | D-erythro-imidazol-glycerol-phosphate → H2O + imidazole acetol-phosphate | cytosol | 4.2.1.19 | NPUN_RS27880 | -
L-Histidinol-phosphate phosphohydrolase | H2O + L-histidinol-phosphate → Phosphate + L-Histidinol | cytosol | 3.1.3.15 | NPUN_RS22840 and NPUN_RS32105 | -
L-Histidinol:NAD+ oxidoreductase | NAD + L-Histidinol ⇌ NADH + H+ + L-Histidinal | cytosol | 1.1.1.23 | NPUN_RS25190 | -
L-Histidinal:NAD+ oxidoreductase | H2O + NAD + L-Histidinal → NADH + 2 H+ + L-Histidine | cytosol | 1.1.1.23 | NPUN_RS25190 | -
Imidazole acetaldehyde:NAD+ oxidoreductase | H2O + NAD + Imidazole acetaldehyde → NADH + 2 H+ + 4-Imidazoleacetate | cytosol | 1.2.1.3 | NPUN_RS16590 and NPUN_RS04265 | -